One subsystem of GCA_002925905.1 (dienerlab/2026_strain_course), a genome-scale metabolic model of an organism or community that the file does not name: 4 reactions and 1 gene.

1. 2,6-Dioxo-6-phenylhexa-3-enoate benzoylhydrolase, EC 3.7.1.8
   H2O + 2,6-Dioxo-6-phenylhexa-3-enoate -> H+ + Benzoate + Oxopent-4-enoate  (cytosol)
   Genes: PRDB01000002_1_154

2. 2-Hydroxy-6-oxo-6-(4'-chlorophenyl)-hexa-2,4-dienoate benzoylhydrolase, EC 3.7.1.8
   H2O + 2-Hydroxy-6-oxo-6-(4'-chlorophenyl)-hexa-2,4-dienoate -> H+ + Oxopent-4-enoate + 4-Chlorobenzoate  (cytosol)
   Genes: PRDB01000002_1_154

3. 2-hydroxy-6-oxo-6-(2-hydroxyphenyl)-hexa-2,4-dienoate benzoylhydrolase, EC 3.7.1.8
   H2O + 2-Hydroxy-6-oxo-6-(2-hydroxyphenyl)-hexa-2,4-dienoate -> H+ + Oxopent-4-enoate + SALC  (cytosol)
   Genes: PRDB01000002_1_154

4. 2-hydroxy-6-oxo-6-(2-hydroxyphenoxy)-hexa-2,4-dienoate benzoylhydrolase, EC 3.7.1.8
   H2O + 2-Hydroxy-6-oxo-6-(2-hydroxyphenoxy)-hexa-2,4-dienoate <-> H+ + Catechol + 2-Hydroxymuconate  (cytosol)
   Genes: PRDB01000002_1_154

Subsystem: 2-hydroxybiphenyl degradation